EMBL GEMs Planomonospora sphaerica JCM 9374: Transport, extracellular
Organism: Planomonospora sphaerica JCM 9374
24 reactions and 18 genes.
The model file names no subsystems; reactions are grouped by the subsystem or pathway that their identifiers have in BiGG, VMH, KEGG or MetaCyc, so a group may be only a fragment of its pathway.

1. Acetaldehyde reversible transport
   Acetaldehyde [extracellular space] <-> Acetaldehyde [cytosol]
   Genes: none (spontaneous)

2. D arabinose reversible transport
   D Arabinose [extracellular space] <-> D Arabinose [cytosol]

3. L arganine reversible transport via proton symport
   L-Arginine [extracellular space] + H+ [extracellular space] -> L-Arginine [cytosol] + H+ [cytosol]
   Genes: WP_068895988.1 or (WP_068895988.1 and WP_068903236.1)

4. Benzoate transport (diffusion)
   Benzoate [extracellular space] <-> Benzoate [cytosol]
   Genes: none (spontaneous)

5. CAATPS
   ATP [cytosol] + 2 Calcium [cytosol] + H2O [cytosol] -> ADP [cytosol] + Phosphate [cytosol] + 2 Calcium [extracellular space] + H+ [extracellular space]
   Genes: WP_084008368.1

6. CO2 transporter via diffusion
   CO2 [extracellular space] <-> CO2 [cytosol]
   Genes: none (spontaneous)

7. Ethanolamine transport via diffusion  extracellular
   Ethanolamine [extracellular space] <-> Ethanolamine [cytosol]

8. Formate transport via diffusion
   Formate [extracellular space] <-> Formate [cytosol]

9. D-glucose transport in via proton symport
   D-Glucose [extracellular space] + H+ [extracellular space] -> D-Glucose [cytosol] + H+ [cytosol]
   Genes: WP_068897233.1

10. Guanine reversible transport via proton symport
   Guanine [extracellular space] + H+ [extracellular space] -> Guanine [cytosol] + H+ [cytosol]
   Genes: WP_068894339.1

11. H2O transport via diffusion
   H2O [extracellular space] <-> H2O [cytosol]
   Genes: none (spontaneous)

12. H2St
   Hydrogen sulfide [extracellular space] <-> Hydrogen sulfide [cytosol]
   Genes: none (spontaneous)

13. Hypoxanthine reversible transport via proton symport
   H+ [extracellular space] + Hypoxanthine [extracellular space] -> H+ [cytosol] + Hypoxanthine [cytosol]
   Genes: WP_068894339.1

14. Potassium reversible transport  via proton symport
   H+ [extracellular space] + Potassium [extracellular space] -> H+ [cytosol] + Potassium [cytosol]
   Genes: WP_068894451.1 or WP_068903831.1 or (WP_068894177.1 and WP_068894364.1)

15. Sodium proton antiporter  HNA is 11
   Sodium [cytosol] + H+ [extracellular space] -> H+ [cytosol] + Sodium [extracellular space]
   Genes: WP_068895405.1 or WP_068895748.1 or WP_068902352.1

16. Ammonia reversible transport
   Ammonium [extracellular space] <-> Ammonium [cytosol]
   Genes: WP_068895017.1 (can also be spontaneous)

17. NMN permease
   NMN [extracellular space] -> NMN [cytosol]
   Genes: WP_068898706.1

18. NO transport (diffusion)
   Nitric oxide [extracellular space] <-> Nitric oxide [cytosol]

19. O2 transport  diffusion
   O2 [extracellular space] <-> O2 [cytosol]
   Genes: none (spontaneous)

20. Pantothenate reversible transport via proton symport
   H+ [extracellular space] + (R)-Pantothenate [extracellular space] <-> H+ [cytosol] + (R)-Pantothenate [cytosol]
   Genes: WP_068895554.1

21. L proline reversible transport via proton symport
   H+ [extracellular space] + L-Proline [extracellular space] <-> H+ [cytosol] + L-Proline [cytosol]
   Genes: WP_068900575.1

22. Spermidine transport out via proton antiport
   Spermidine [cytosol] + H+ [extracellular space] -> H+ [cytosol] + Spermidine [extracellular space]
   Genes: WP_068897054.1

23. Succinate transport via proton symport
   H+ [extracellular space] + Succinate [extracellular space] <-> H+ [cytosol] + Succinate [cytosol]
   Genes: WP_068894173.1

24. Xanthosine transport in via proton symport
   H+ [extracellular space] + Xanthosine [extracellular space] <-> H+ [cytosol] + Xanthosine [cytosol]